Biosynthesis of secondary metabolites - Pseudomonas fluorescens UK4 (part 3 of 3)
KEGG pathway pfn01110
Organism: Pseudomonas fluorescens UK4 (Prokaryotes > Bacteria > other Gammaproteobacteria > Pseudomonas)
Projected from a reference pathway through KEGG orthologs, so not all of it need apply to this organism.

[Further reactions]
  L-Ornithine <=> Putrescine. L-Ornithine <=> Putrescine + CO2 (R00670, EC 4.1.1.17). Catalysed by ornithine decarboxylase: HZ99_12710.
  L-Ornithine <=> L-Proline. L-Ornithine <=> L-Proline + Ammonia (R00671, EC 4.3.1.12). Catalysed by ornithine cyclodeaminase: HZ99_06350.
  sn-Glycerol 3-phosphate <=> Glycerone phosphate. sn-Glycerol 3-phosphate + NAD+ <=> Glycerone phosphate + NADH + H+ (R00842, EC 1.1.1.94). Catalysed by glycerol-3-phosphate dehydrogenase (NAD(P)+): HZ99_26345.
  sn-Glycerol 3-phosphate <=> Glycerone phosphate. sn-Glycerol 3-phosphate + NADP+ <=> Glycerone phosphate + NADPH + H+ (R00844, EC 1.1.1.94). Catalysed by glycerol-3-phosphate dehydrogenase (NAD(P)+): HZ99_26345.
  sn-Glycerol 3-phosphate <=> Glycerone phosphate. sn-Glycerol 3-phosphate + FAD <=> Glycerone phosphate + FADH2 (R00848, EC 1.1.5.3). Catalysed by glycerol-3-phosphate dehydrogenase: HZ99_02080, glpD (HZ99_11400), HZ99_14080.
  sn-Glycerol 3-phosphate <=> 1-Acyl-sn-glycerol 3-phosphate. sn-Glycerol 3-phosphate + Acyl-CoA <=> 1-Acyl-sn-glycerol 3-phosphate + CoA (R00851, EC 2.3.1.15). Catalysed by glycerol-3-phosphate O-acyltransferase: HZ99_24065.
  sn-Glycerol 3-phosphate <=> 1-Acyl-sn-glycerol 3-phosphate. Acyl phosphate + sn-Glycerol 3-phosphate <=> 1-Acyl-sn-glycerol 3-phosphate + Orthophosphate (R12241, EC 2.3.1.275). Catalysed by acyl phosphate:glycerol-3-phosphate acyltransferase: HZ99_14795.
  D-Ribulose 5-phosphate <=> D-Xylulose 5-phosphate (R01529, EC 5.1.3.1). Catalysed by ribulose-phosphate 3-epimerase: HZ99_14670.
  2-Polyprenyl-6-methoxyphenol <=> 2-Polyprenyl-6-methoxy-1,4-benzoquinone. 2-Polyprenyl-6-methoxyphenol + Oxygen <=> 2-Polyprenyl-6-methoxy-1,4-benzoquinone + H2O (R08773, EC 1.14.13.-). Catalysed by 2-octaprenyl-6-methoxyphenol hydroxylase: HZ99_16445.
  2-Polyprenyl-6-methoxy-1,4-benzoquinone <=> 2-Polyprenyl-3-methyl-6-methoxy-1,4-benzoquinone. 2-Polyprenyl-6-methoxy-1,4-benzoquinone + S-Adenosyl-L-methionine <=> 2-Polyprenyl-3-methyl-6-methoxy-1,4-benzoquinone + S-Adenosyl-L-homocysteine (R08774). Catalysed by demethylmenaquinone methyltransferase / 2-methoxy-6-polyprenyl-1,4-benzoquinol methylase: ubiE.
  2-Polyprenyl-3-methyl-6-methoxy-1,4-benzoquinone <=> 2-Polyprenyl-3-methyl-5-hydroxy-6-methoxy-1,4-benzoquinone. 2-Polyprenyl-3-methyl-6-methoxy-1,4-benzoquinone + Reduced acceptor + Oxygen <=> 2-Polyprenyl-3-methyl-5-hydroxy-6-methoxy-1,4-benzoquinone + Acceptor + H2O (R08775, EC 1.14.13.-). Catalysed by 3-demethoxyubiquinol 3-hydroxylase: HZ99_14615.
  D-Fructose 1,6-bisphosphate <=> Glycerone phosphate + D-Glyceraldehyde 3-phosphate (R01068, EC 4.1.2.13). Catalysed by fructose-bisphosphate aldolase, class II: HZ99_15600.
  D-Glyceraldehyde 3-phosphate <=> Glycerone phosphate (R01015, EC 5.3.1.1). Catalysed by triosephosphate isomerase (TIM): HZ99_22225.
  D-Glyceraldehyde 3-phosphate <=> 3-Phospho-D-glyceroyl phosphate. D-Glyceraldehyde 3-phosphate + Orthophosphate + NAD+ <=> 3-Phospho-D-glyceroyl phosphate + NADH + H+ (R01061, EC 1.2.1.12). Catalysed by glyceraldehyde 3-phosphate dehydrogenase (phosphorylating): HZ99_08090, gapA (HZ99_10875).
  D-Glyceraldehyde 3-phosphate + D-Fructose 6-phosphate <=> D-Erythrose 4-phosphate + D-Xylulose 5-phosphate. D-Fructose 6-phosphate + D-Glyceraldehyde 3-phosphate <=> D-Erythrose 4-phosphate + D-Xylulose 5-phosphate (R01067, EC 2.2.1.1). Catalysed by transketolase: HZ99_15625.
  D-Glyceraldehyde 3-phosphate + Sedoheptulose 7-phosphate <=> D-Xylulose 5-phosphate + D-Ribose 5-phosphate. Sedoheptulose 7-phosphate + D-Glyceraldehyde 3-phosphate <=> D-Ribose 5-phosphate + D-Xylulose 5-phosphate (R01641, EC 2.2.1.1). Catalysed by transketolase: HZ99_15625.
  D-Ribose 5-phosphate <=> 5-Phospho-alpha-D-ribose 1-diphosphate. ATP + D-Ribose 5-phosphate <=> AMP + 5-Phospho-alpha-D-ribose 1-diphosphate (R01049, EC 2.7.6.1). Catalysed by ribose-phosphate pyrophosphokinase: HZ99_22780.
  D-Ribose 5-phosphate <=> D-Ribulose 5-phosphate (R01056, EC 5.3.1.6). Catalysed by ribose 5-phosphate isomerase A: HZ99_16185; ribose 5-phosphate isomerase B: HZ99_05250.
  D-Glyceraldehyde 3-phosphate + Sedoheptulose 7-phosphate <=> D-Erythrose 4-phosphate + D-Fructose 6-phosphate. Sedoheptulose 7-phosphate + D-Glyceraldehyde 3-phosphate <=> D-Erythrose 4-phosphate + D-Fructose 6-phosphate (R08575, EC 2.2.1.2). Catalysed by transaldolase: HZ99_07995.
  D-Fructose 6-phosphate <=> D-Fructose 1,6-bisphosphate. D-Fructose 1,6-bisphosphate + H2O <=> D-Fructose 6-phosphate + Orthophosphate (R00762, EC 3.1.3.11). Catalysed by fructose-1,6-bisphosphatase I: HZ99_19850.
  2-Oxoadipate <=> Glutaryl-CoA. 2-Oxoadipate + CoA + NAD+ <=> Glutaryl-CoA + CO2 + NADH + H+ (R01933, EC 1.2.1.-). Catalysed by dihydrolipoyl dehydrogenase: HZ99_06325, HZ99_26240; 2-oxoglutarate dehydrogenase E2 component (dihydrolipoamide succinyltransferase): HZ99_26235.
  Glutaryl-CoA <=> Crotonoyl-CoA. Glutaryl-CoA + Electron-transferring flavoprotein <=> Crotonoyl-CoA + Reduced electron-transferring flavoprotein + CO2 (R02488, EC 1.3.8.6). Catalysed by glutaryl-CoA dehydrogenase: HZ99_18390.
  Indole <=> L-Tryptophan. L-Serine + Indole <=> L-Tryptophan + H2O (R00674, EC 4.2.1.20). Catalysed by tryptophan synthase alpha chain: trpA; tryptophan synthase beta chain: HZ99_18010.
  Urea <=> Urea-1-carboxylate. ATP + Urea + HCO3- <=> ADP + Orthophosphate + Urea-1-carboxylate (R00774, EC 6.3.4.6). Catalysed by urea/guanidine carboxylase: HZ99_10065, HZ99_24875.
  Urea-1-carboxylate <=> CO2. Urea-1-carboxylate + H2O <=> 2 CO2 + 2 Ammonia (R00005, EC 3.5.1.54). Catalysed by allophanate hydrolase: HZ99_24870.
  L-Arginine <=> L-Citrulline. L-Arginine + H2O <=> L-Citrulline + Ammonia (R00552, EC 3.5.3.6). Catalysed by arginine deiminase: HZ99_10465.
  L-Arginine <=> Agmatine. L-Arginine <=> Agmatine + CO2 (R00566, EC 4.1.1.19). Catalysed by arginine decarboxylase: HZ99_04340; arginine decarboxylase: HZ99_21155.
  Agmatine <=> N-Carbamoylputrescine. Agmatine + H2O <=> N-Carbamoylputrescine + Ammonia (R01416, EC 3.5.3.12). Catalysed by agmatine deiminase: HZ99_07775, HZ99_07790, HZ99_19535.
  Prephenate <=> 3-(4-Hydroxyphenyl)pyruvate. Prephenate + NAD+ <=> 3-(4-Hydroxyphenyl)pyruvate + CO2 + NADH + H+ (R01728, EC 1.3.1.12). Catalysed by cyclohexadieny/prephenate dehydrogenase / 3-phosphoshikimate 1-carboxyvinyltransferase: HZ99_27085.
  Isocitrate <=> Oxalosuccinate. Isocitrate + NADP+ <=> Oxalosuccinate + NADPH + H+ (R01899, EC 1.1.1.42). Catalysed by isocitrate dehydrogenase: HZ99_05695, HZ99_05700.
  Oxalosuccinate <=> 2-Oxoglutarate. Oxalosuccinate <=> 2-Oxoglutarate + CO2 (R00268, EC 1.1.1.42). Catalysed by isocitrate dehydrogenase: HZ99_05695, HZ99_05700.
  (S)-Malate <=> Oxaloacetate. (S)-Malate + Quinone <=> Oxaloacetate + Hydroquinone (R00361, EC 1.1.5.4). Catalysed by malate dehydrogenase (quinone): HZ99_07965, HZ99_12295.
  (S)-Malate <=> Fumarate. (S)-Malate <=> Fumarate + H2O (R01082, EC 4.2.1.2). Catalysed by fumarate hydratase, class I: HZ99_10810; fumarate hydratase, class II: aspA (HZ99_12440), HZ99_26995.
  D-Glucose 1-phosphate <=> alpha-D-Glucose 6-phosphate (R00959, EC 5.4.2.2). Catalysed by phosphoglucomutase: HZ99_02960; phosphomannomutase / phosphoglucomutase: HZ99_16955.
  alpha-D-Glucose 6-phosphate <=> beta-D-Glucose 6-phosphate (R02739, EC 5.1.3.15, 5.3.1.9). Catalysed by glucose-6-phosphate 1-epimerase: HZ99_17160; glucose-6-phosphate isomerase: HZ99_22305.
  beta-D-Glucose 6-phosphate <=> D-Glucono-1,5-lactone 6-phosphate. beta-D-Glucose 6-phosphate + NADP+ <=> D-Glucono-1,5-lactone 6-phosphate + NADPH + H+ (R02736, EC 1.1.1.363, 1.1.1.49). Catalysed by glucose-6-phosphate 1-dehydrogenase: HZ99_04130, HZ99_10255.
  D-Glucono-1,5-lactone 6-phosphate <=> 6-Phospho-D-gluconate. D-Glucono-1,5-lactone 6-phosphate + H2O <=> 6-Phospho-D-gluconate (R02035, EC 3.1.1.31). Catalysed by 6-phosphogluconolactonase: HZ99_10250; 6-phosphogluconolactonase: HZ99_01035.
  6-Phospho-D-gluconate <=> D-Ribulose 5-phosphate. 6-Phospho-D-gluconate + NADP+ <=> D-Ribulose 5-phosphate + CO2 + NADPH + H+ (R01528, EC 1.1.1.44). Catalysed by 6-phosphogluconate dehydrogenase: HZ99_04135.
  6-Phospho-D-gluconate <=> D-Ribulose 5-phosphate. 6-Phospho-D-gluconate + NAD+ <=> D-Ribulose 5-phosphate + CO2 + NADH + H+ (R10221, EC 1.1.1.343). Catalysed by 6-phosphogluconate dehydrogenase: HZ99_04135.
  beta-D-Glucose 6-phosphate <=> D-Glucono-1,5-lactone 6-phosphate. beta-D-Glucose 6-phosphate + NAD+ <=> D-Glucono-1,5-lactone 6-phosphate + NADH + H+ (R10907, EC 1.1.1.363). Catalysed by glucose-6-phosphate 1-dehydrogenase: HZ99_04130, HZ99_10255.
  alpha-D-Glucose 6-phosphate <=> beta-D-Fructose 6-phosphate (R02740, EC 5.3.1.9). Catalysed by glucose-6-phosphate isomerase: HZ99_22305.
  alpha-D-Glucose 6-phosphate <=> D-Fructose 6-phosphate (R13199, EC 5.3.1.9). Catalysed by glucose-6-phosphate isomerase: HZ99_22305.
  D-Glucose 1-phosphate <=> D-Glucose 6-phosphate (R08639, EC 5.4.2.2). Catalysed by phosphoglucomutase: HZ99_02960; phosphomannomutase / phosphoglucomutase: HZ99_16955.
  D-Glucose 6-phosphate <=> D-Glucose. ATP + D-Glucose <=> ADP + D-Glucose 6-phosphate (R00299, EC 2.7.1.2). Catalysed by glucokinase: HZ99_10865.
  D-Gluconic acid <=> 6-Phospho-D-gluconate. ATP + D-Gluconic acid <=> ADP + 6-Phospho-D-gluconate (R01737, EC 2.7.1.12). Catalysed by gluconokinase: HZ99_10150.
  D-Glucose <=> D-Glucono-1,5-lactone. D-Glucose + Ubiquinone <=> D-Glucono-1,5-lactone + Ubiquinol (R06620, EC 1.1.5.2). Catalysed by quinoprotein glucose dehydrogenase: HZ99_11610.
  D-Glucose 6-phosphate <=> D-Fructose 6-phosphate (R00771, EC 5.3.1.9). Catalysed by glucose-6-phosphate isomerase: HZ99_22305.
  1D-myo-Inositol 3-phosphate <=> myo-Inositol. 1D-myo-Inositol 3-phosphate + H2O <=> myo-Inositol + Orthophosphate (R01187, EC 3.1.3.25). Catalysed by myo-inositol-1(or 4)-monophosphatase: HZ99_23515.
  myo-Inositol <=> 2,4,6/3,5-Pentahydroxycyclohexanone. myo-Inositol + NAD+ <=> 2,4,6/3,5-Pentahydroxycyclohexanone + NADH + H+ (R01183, EC 1.1.1.18). Catalysed by myo-inositol 2-dehydrogenase / D-chiro-inositol 1-dehydrogenase: HZ99_00430.
  Starch <=> D-Glucose 1-phosphate. Starch + Orthophosphate <=> Amylose + D-Glucose 1-phosphate (R02111, EC 2.4.1.1). Catalysed by glycogen phosphorylase: HZ99_19835; 4-alpha-glucanotransferase: HZ99_03765.
  Starch <=> Maltose + Dextrin. Starch <=> Dextrin + Maltose (R02112, EC 3.2.1.1). Catalysed by maltose alpha-D-glucosyltransferase / alpha-amylase: HZ99_03800.
  Maltodextrin <=> Maltose. Maltodextrin + H2O <=> Maltose (R11262, EC 3.2.1.1). Catalysed by maltose alpha-D-glucosyltransferase / alpha-amylase: HZ99_03800.
  L-Homoserine <=> O-Succinyl-L-homoserine. Succinyl-CoA + L-Homoserine <=> CoA + O-Succinyl-L-homoserine (R01777, EC 2.3.1.46). Catalysed by homoserine O-acetyltransferase/O-succinyltransferase: metX (HZ99_15930).
  Succinate <=> Succinyl-CoA. ATP + Succinate + CoA <=> ADP + Orthophosphate + Succinyl-CoA (R00405, EC 6.2.1.5). Catalysed by succinyl-CoA synthetase alpha subunit: HZ99_26250; succinyl-CoA synthetase beta subunit: sucC (HZ99_26245).
  Succinate <=> Fumarate. Quinone + Succinate <=> Hydroquinone + Fumarate (R02164, EC 1.3.5.1). Catalysed by succinate dehydrogenase flavoprotein subunit: sdhA (HZ99_26220); succinate dehydrogenase iron-sulfur subunit: sdhB (HZ99_26225); succinate dehydrogenase cytochrome b subunit: HZ99_26210; succinate dehydrogenase membrane anchor subunit: HZ99_26215.
  Succinate <=> Succinyl-CoA. Succinyl-CoA + Acetate <=> Acetyl-CoA + Succinate (R10343, EC 2.8.3.18). Catalysed by succinyl-CoA:acetate CoA-transferase: HZ99_18365.
  L-Threonine <=> Glycine. L-Threonine <=> Glycine + Acetaldehyde (R00751, EC 4.1.2.48). Catalysed by threonine aldolase: HZ99_09875, HZ99_15395.
  L-Threonine <=> 2-Oxobutanoate. L-Threonine <=> 2-Oxobutanoate + Ammonia (R00996, EC 4.3.1.19). Catalysed by threonine dehydratase: HZ99_16180.
  beta-Citronellol <=> (R)-(+)-Citronellal. beta-Citronellol + NAD+ <=> (R)-(+)-Citronellal + NADH + H+ (R10125, EC 1.1.1.-). Catalysed by citronellol/citronellal dehydrogenase: HZ99_27660.
  Penicillin <=> 6-Aminopenicillanate. Penicillin + H2O <=> Carboxylate + 6-Aminopenicillanate (R02170, EC 3.5.1.11). Catalysed by penicillin G amidase: HZ99_16255.
  Fe-coproporphyrin III <=> Coproporphyrin III. Fe-coproporphyrin III + 2 H+ <=> Coproporphyrin III + Fe2+ (R11329, EC 4.99.1.9). Catalysed by protoporphyrin/coproporphyrin ferrochelatase: HZ99_22895.
  Aminofructose 6-phosphate <=> Iminoerythrose 4-phosphate. Aminofructose 6-phosphate + D-Ribose 5-phosphate <=> Iminoerythrose 4-phosphate + Sedoheptulose 7-phosphate (R06590, EC 2.2.1.1). Catalysed by transketolase: HZ99_15625.
  AMP <=> ADP. ATP + AMP <=> 2 ADP (R00127, EC 2.7.4.3). Catalysed by adenylate kinase: HZ99_24000.
  IMP <=> 1-(5'-Phosphoribosyl)-5-formamido-4-imidazolecarboxamide. IMP + H2O <=> 1-(5'-Phosphoribosyl)-5-formamido-4-imidazolecarboxamide (R01127, EC 3.5.4.10). Catalysed by phosphoribosylaminoimidazolecarboxamide formyltransferase / IMP cyclohydrolase: purH (HZ99_21090).
  IMP <=> Xanthosine 5'-phosphate. IMP + NAD+ + H2O <=> Xanthosine 5'-phosphate + NADH + H+ (R01130, EC 1.1.1.205). Catalysed by IMP dehydrogenase: HZ99_23655.
  Xanthosine 5'-phosphate <=> Xanthine. Xanthosine 5'-phosphate + Diphosphate <=> Xanthine + 5-Phospho-alpha-D-ribose 1-diphosphate (R02142, EC 2.4.2.22, 2.4.2.8). Catalysed by hypoxanthine phosphoribosyltransferase: HZ99_12310; xanthine phosphoribosyltransferase: HZ99_16845.
  Xanthosine 5'-phosphate <=> Xanthosine. Xanthosine 5'-phosphate + H2O <=> Xanthosine + Orthophosphate (R02719, EC 3.1.3.5). Catalysed by 5'-nucleotidase: HZ99_27375; 5'/3'-nucleotidase: HZ99_24285.
  Xanthosine <=> Xanthine. Xanthosine + Orthophosphate <=> Xanthine + alpha-D-Ribose 1-phosphate (R02297, EC 2.4.2.1). Catalysed by purine/pyrimidine-nucleoside phosphorylase: HZ99_27630.
  L-Asparagine <=> L-Aspartate. L-Asparagine + H2O <=> L-Aspartate + Ammonia (R00485, EC 3.5.1.1, 3.5.1.38). Catalysed by L-asparaginase: HZ99_17200; glutamin-(asparagin-)ase: HZ99_07380.
  Sulfate <=> Adenylyl sulfate. ATP + Sulfate <=> Diphosphate + Adenylyl sulfate (R00529, EC 2.7.7.4). Catalysed by bifunctional enzyme CysN/CysC: HZ99_22925; sulfate adenylyltransferase subunit 2: HZ99_22920.
  L-Asparagine <=> L-Aspartate. ATP + L-Aspartate + L-Glutamine + H2O <=> AMP + Diphosphate + L-Asparagine + L-Glutamate (R00578, EC 6.3.5.4). Catalysed by asparagine synthase (glutamine-hydrolysing): HZ99_26960.
  N-Acetylornithine <=> L-Ornithine. N-Acetylornithine + H2O <=> Acetate + L-Ornithine (R00669, EC 3.5.1.16). Catalysed by acetylornithine deacetylase: HZ99_05095, HZ99_16370.
  Ethanol <=> Acetaldehyde. Ethanol + NADP+ <=> Acetaldehyde + NADPH + H+ (R00746, EC 1.1.1.2). Catalysed by alcohol dehydrogenase (NADP+): HZ99_00650, HZ99_09055.
  Ethanol <=> Acetaldehyde. Ethanol + NAD+ <=> Acetaldehyde + NADH + H+ (R00754, EC 1.1.1.1). Catalysed by S-(hydroxymethyl)glutathione dehydrogenase / alcohol dehydrogenase: HZ99_24265; alcohol dehydrogenase: HZ99_24790.
  5-Phosphoribosylamine <=> 5-Phospho-alpha-D-ribose 1-diphosphate. 5-Phosphoribosylamine + Diphosphate + L-Glutamate <=> L-Glutamine + 5-Phospho-alpha-D-ribose 1-diphosphate + H2O (R01072, EC 2.4.2.14). Catalysed by amidophosphoribosyltransferase: HZ99_07510.
  L-Leucine <=> 4-Methyl-2-oxopentanoate. L-Leucine + H2O + NAD+ <=> 4-Methyl-2-oxopentanoate + Ammonia + NADH + H+ (R01088, EC 1.4.1.9). Catalysed by leucine dehydrogenase: HZ99_23095.
  L-Leucine <=> 4-Methyl-2-oxopentanoate. L-Leucine + 2-Oxoglutarate <=> 4-Methyl-2-oxopentanoate + L-Glutamate (R01090, EC 2.6.1.42). Catalysed by branched-chain amino acid aminotransferase: HZ99_06330.
  Butanoyl-CoA <=> Crotonoyl-CoA. Butanoyl-CoA + NAD+ <=> Crotonoyl-CoA + NADH + H+ (R01171, EC 1.3.1.44). Catalysed by enoyl-[acyl-carrier protein] reductase / trans-2-enoyl-CoA reductase (NAD+): HZ99_07950.
  Butanoyl-CoA <=> Crotonoyl-CoA. Butanoyl-CoA + FAD <=> FADH2 + Crotonoyl-CoA (R01175, EC 1.3.8.1, 1.3.8.7). Catalysed by butyryl-CoA dehydrogenase: HZ99_02640; acyl-CoA dehydrogenase: HZ99_05955, HZ99_08365.
  beta-D-Glucose <=> beta-D-Glucose 6-phosphate. ATP + beta-D-Glucose <=> ADP + beta-D-Glucose 6-phosphate (R01600, EC 2.7.1.2). Catalysed by glucokinase: HZ99_10865.
  Apo-[acyl-carrier protein] <=> Acyl-carrier protein. CoA + Apo-[acyl-carrier protein] <=> Adenosine 3',5'-bisphosphate + Acyl-carrier protein (R01625, EC 2.7.8.7). Catalysed by enterobactin synthetase component D / holo-[acyl-carrier protein] synthase: HZ99_09335.
  alpha-D-Glucose <=> alpha-D-Glucose 6-phosphate. ATP + alpha-D-Glucose <=> ADP + alpha-D-Glucose 6-phosphate (R01786, EC 2.7.1.2). Catalysed by glucokinase: HZ99_10865.
  (S)-3-Hydroxybutanoyl-CoA <=> Acetoacetyl-CoA. (S)-3-Hydroxybutanoyl-CoA + NAD+ <=> Acetoacetyl-CoA + NADH + H+ (R01975, EC 1.1.1.35). Catalysed by 3-hydroxyacyl-CoA dehydrogenase / enoyl-CoA hydratase / 3-hydroxybutyryl-CoA epimerase: HZ99_08955; 3-hydroxyacyl-CoA dehydrogenase / enoyl-CoA hydratase / 3-hydroxybutyryl-CoA epimerase / enoyl-CoA isomerase: fadB (HZ99_08155).
  N-Acetylornithine <=> N-Acetyl-L-glutamate 5-semialdehyde. N-Acetylornithine + 2-Oxoglutarate <=> N-Acetyl-L-glutamate 5-semialdehyde + L-Glutamate (R02283, EC 2.6.1.11). Catalysed by acetylornithine/N-succinyldiaminopimelate aminotransferase: HZ99_07935, HZ99_15185.
  Prunasin <=> Mandelonitrile. Prunasin + H2O <=> Mandelonitrile + D-Glucose (R02558, EC 3.2.1.21). Catalysed by beta-glucosidase: HZ99_24725.
  Prunasin <=> Amygdalin. Prunasin + D-Glucose <=> Amygdalin + H2O (R02985, EC 3.2.1.21). Catalysed by beta-glucosidase: HZ99_24725.
  (S)-3-Hydroxybutanoyl-CoA <=> Crotonoyl-CoA. (S)-3-Hydroxybutanoyl-CoA <=> Crotonoyl-CoA + H2O (R03026, EC 4.2.1.17). Catalysed by enoyl-CoA hydratase: HZ99_02645, HZ99_03310; 3-hydroxyacyl-CoA dehydrogenase / enoyl-CoA hydratase / 3-hydroxybutyryl-CoA epimerase: HZ99_08955; 3-hydroxyacyl-CoA dehydrogenase / enoyl-CoA hydratase / 3-hydroxybutyryl-CoA epimerase / enoyl-CoA isomerase: fadB.
  (S)-2-Methylbutanoyl-CoA <=> 2-Methylbut-2-enoyl-CoA. (S)-2-Methylbutanoyl-CoA + Acceptor <=> 2-Methylbut-2-enoyl-CoA + Reduced acceptor (R03172, EC 1.3.8.1, 1.3.8.7). Catalysed by butyryl-CoA dehydrogenase: HZ99_02640; acyl-CoA dehydrogenase: HZ99_05955, HZ99_08365.
  Links (S)-2-Methylbutanoyl-CoA and CoA. (S)-2-Methylbutanoyl-CoA + Enzyme N6-(dihydrolipoyl)lysine <=> CoA + [Dihydrolipoyllysine-residue (2-methylpropanoyl)transferase] S-(2-methylbutanoyl)dihydrolipoyllysine (R03174, EC 2.3.1.168). Catalysed by 2-oxoisovalerate dehydrogenase E2 component (dihydrolipoyl transacylase): HZ99_06320.
  5-Phosphoribosylamine <=> 5'-Phosphoribosylglycinamide. ATP + 5-Phosphoribosylamine + Glycine <=> ADP + Orthophosphate + 5'-Phosphoribosylglycinamide (R04144, EC 6.3.4.13). Catalysed by phosphoribosylamine---glycine ligase: HZ99_21085.
  5'-Phosphoribosylglycinamide <=> 5'-Phosphoribosyl-N-formylglycinamide. 10-Formyltetrahydrofolate + 5'-Phosphoribosylglycinamide <=> Tetrahydrofolate + 5'-Phosphoribosyl-N-formylglycinamide (R04325, EC 2.1.2.2). Catalysed by phosphoribosylglycinamide formyltransferase 1: HZ99_25565.
  5'-Phosphoribosyl-N-formylglycinamide <=> 2-(Formamido)-N1-(5'-phosphoribosyl)acetamidine. ATP + 5'-Phosphoribosyl-N-formylglycinamide + L-Glutamine + H2O <=> ADP + Orthophosphate + 2-(Formamido)-N1-(5'-phosphoribosyl)acetamidine + L-Glutamate (R04463, EC 6.3.5.3). Catalysed by phosphoribosylformylglycinamidine synthase: HZ99_23735.
  2-(Formamido)-N1-(5'-phosphoribosyl)acetamidine <=> Aminoimidazole ribotide. ATP + 2-(Formamido)-N1-(5'-phosphoribosyl)acetamidine <=> ADP + Orthophosphate + Aminoimidazole ribotide (R04208, EC 6.3.3.1). Catalysed by phosphoribosylformylglycinamidine cyclo-ligase: HZ99_25570.
  Aminoimidazole ribotide <=> 5-Carboxyamino-1-(5-phospho-D-ribosyl)imidazole. ATP + Aminoimidazole ribotide + HCO3- <=> ADP + Orthophosphate + 5-Carboxyamino-1-(5-phospho-D-ribosyl)imidazole (R07404, EC 6.3.4.18). Catalysed by 5-(carboxyamino)imidazole ribonucleotide synthase: HZ99_17175.
  5-Carboxyamino-1-(5-phospho-D-ribosyl)imidazole <=> 1-(5-Phospho-D-ribosyl)-5-amino-4-imidazolecarboxylate (R07405, EC 5.4.99.18). Catalysed by 5-(carboxyamino)imidazole ribonucleotide mutase: HZ99_17180.
  1-(5-Phospho-D-ribosyl)-5-amino-4-imidazolecarboxylate <=> 1-(5'-Phosphoribosyl)-5-amino-4-(N-succinocarboxamide)-imidazole. ATP + 1-(5-Phospho-D-ribosyl)-5-amino-4-imidazolecarboxylate + L-Aspartate <=> ADP + Orthophosphate + 1-(5'-Phosphoribosyl)-5-amino-4-(N-succinocarboxamide)-imidazole (R04591, EC 6.3.2.6). Catalysed by phosphoribosylaminoimidazole-succinocarboxamide synthase: HZ99_25040.
  1-(5'-Phosphoribosyl)-5-amino-4-(N-succinocarboxamide)-imidazole <=> 1-(5'-Phosphoribosyl)-5-amino-4-imidazolecarboxamide. 1-(5'-Phosphoribosyl)-5-amino-4-(N-succinocarboxamide)-imidazole <=> Fumarate + 1-(5'-Phosphoribosyl)-5-amino-4-imidazolecarboxamide (R04559, EC 4.3.2.2). Catalysed by adenylosuccinate lyase: HZ99_05750.
  1-(5'-Phosphoribosyl)-5-amino-4-imidazolecarboxamide <=> 1-(5'-Phosphoribosyl)-5-formamido-4-imidazolecarboxamide. 10-Formyltetrahydrofolate + 1-(5'-Phosphoribosyl)-5-amino-4-imidazolecarboxamide <=> Tetrahydrofolate + 1-(5'-Phosphoribosyl)-5-formamido-4-imidazolecarboxamide (R04560, EC 2.1.2.3). Catalysed by phosphoribosylaminoimidazolecarboxamide formyltransferase / IMP cyclohydrolase: purH.
  5'-Phosphoribosylglycinamide <=> 5'-Phosphoribosyl-N-formylglycinamide. Formate + ATP + 5'-Phosphoribosylglycinamide <=> ADP + Orthophosphate + 5'-Phosphoribosyl-N-formylglycinamide (R06974, EC 6.3.1.21). Catalysed by phosphoribosylglycinamide formyltransferase 2: purT (HZ99_23805).
  (2S,3S)-3-Hydroxy-2-methylbutanoyl-CoA <=> 2-Methylacetoacetyl-CoA. (2S,3S)-3-Hydroxy-2-methylbutanoyl-CoA + NAD+ <=> 2-Methylacetoacetyl-CoA + NADH + H+ (R04203, EC 1.1.1.35). Catalysed by 3-hydroxyacyl-CoA dehydrogenase / enoyl-CoA hydratase / 3-hydroxybutyryl-CoA epimerase: HZ99_08955; 3-hydroxyacyl-CoA dehydrogenase / enoyl-CoA hydratase / 3-hydroxybutyryl-CoA epimerase / enoyl-CoA isomerase: fadB.
  (2S,3S)-3-Hydroxy-2-methylbutanoyl-CoA <=> 2-Methylbut-2-enoyl-CoA. (2S,3S)-3-Hydroxy-2-methylbutanoyl-CoA <=> 2-Methylbut-2-enoyl-CoA + H2O (R04204, EC 4.2.1.17). Catalysed by enoyl-CoA hydratase: HZ99_02645, HZ99_03310; 3-hydroxyacyl-CoA dehydrogenase / enoyl-CoA hydratase / 3-hydroxybutyryl-CoA epimerase: HZ99_08955; 3-hydroxyacyl-CoA dehydrogenase / enoyl-CoA hydratase / 3-hydroxybutyryl-CoA epimerase / enoyl-CoA isomerase: fadB.
  2-Octaprenyl-6-methoxy-1,4-benzoquinone <=> 2-Octaprenyl-3-methyl-6-methoxy-1,4-benzoquinone. 2-Octaprenyl-6-methoxy-1,4-benzoquinone + S-Adenosyl-L-methionine <=> 2-Octaprenyl-3-methyl-6-methoxy-1,4-benzoquinone + S-Adenosyl-L-homocysteine (R04990). Catalysed by demethylmenaquinone methyltransferase / 2-methoxy-6-polyprenyl-1,4-benzoquinol methylase: ubiE.
  2-Octaprenyl-3-methyl-5-hydroxy-6-methoxy-1,4-benzoquinone <=> Ubiquinone-8. 2-Octaprenyl-3-methyl-5-hydroxy-6-methoxy-1,4-benzoquinone + S-Adenosyl-L-methionine <=> Ubiquinone-8 + S-Adenosyl-L-homocysteine (R05614, EC 2.1.1.64). Catalysed by 2-polyprenyl-6-hydroxyphenyl methylase / 3-demethylubiquinone-9 3-methyltransferase: HZ99_27050.
  Tabtoxinine-beta-lactam <=> N1-Acetyl-tabtoxinine-beta-lactam. Acetyl-CoA + Tabtoxinine-beta-lactam <=> CoA + N1-Acetyl-tabtoxinine-beta-lactam (R10893, EC 2.3.1.-). Catalysed by acetyltransferase: HZ99_20950.
  UDP-glucose <=> D-Glucose 1-phosphate. UTP + D-Glucose 1-phosphate <=> Diphosphate + UDP-glucose (R00289, EC 2.7.7.9). Catalysed by UTP--glucose-1-phosphate uridylyltransferase: HZ99_02305.
  D-Fructose <=> D-Fructose 6-phosphate. ATP + D-Fructose <=> ADP + D-Fructose 6-phosphate (R00760, EC 2.7.1.4). Catalysed by fructokinase: HZ99_03910.
  (S)-3-Methyl-2-oxopentanoic acid + Enzyme N6-(lipoyl)lysine <=> [Dihydrolipoyllysine-residue (2-methylpropanoyl)transferase] S-(2-methylbutanoyl)dihydrolipoyllysine + CO2 (R04225, EC 1.2.4.4). Catalysed by 2-oxoisovalerate dehydrogenase E1 component subunit alpha: HZ99_06310; 2-oxoisovalerate dehydrogenase E1 component subunit beta: HZ99_06315.
  Enzyme N6-(dihydrolipoyl)lysine + NAD+ <=> Enzyme N6-(lipoyl)lysine + NADH + H+ (R07618, EC 1.8.1.4). Catalysed by dihydrolipoyl dehydrogenase: HZ99_06325, HZ99_26240.

[Other genes on the map]
  HZ99_14760: sulfurtransferase [K02439; EC 2.8.1.1]
  HZ99_09145: phosphate acyltransferase [K03621; EC 2.3.1.274]
  HZ99_00290: ornithine monooxygenase [K10531; EC 1.14.13.195, 1.14.13.196]
  HZ99_07785: carbon-nitrogen hydrolase [K12251; EC 3.5.1.53]
  HZ99_19530: carbon-nitrogen hydrolase [K12251; EC 3.5.1.53]
  HZ99_02015: lipid carrier protein [K24843]
  HZ99_03525: iron transporter [K28704; EC 6.3.2.-]
  HZ99_03530: diaminopimelate decarboxylase [K28705; EC 4.1.1.-]

[Modules complete in this genome]
  Valine/isoleucine biosynthesis, pyruvate => valine / 2-oxobutanoate => isoleucine (M00019)
  Cysteine biosynthesis, serine => cysteine (M00021)
  Shikimate pathway, phosphoenolpyruvate + erythrose-4P => chorismate (M00022)
  Tryptophan biosynthesis, chorismate => tryptophan (M00023)
  Phenylalanine biosynthesis, chorismate => phenylpyruvate => phenylalanine (M00024)
  Riboflavin biosynthesis, plants and bacteria, GTP => riboflavin/FMN/FAD (M00125)
  Histidine biosynthesis, PRPP => histidine (M00026)
  Tyrosine biosynthesis, chorismate => arogenate => tyrosine (M00040)
  Ubiquinone biosynthesis, prokaryotes, chorismate (+ polyprenyl-PP) => ubiquinol (M00117)
  Threonine biosynthesis, aspartate => homoserine => threonine (M00018)
  Heme biosynthesis, plants and bacteria, glutamate => heme (M00121)
  Leucine biosynthesis, 2-oxoisovalerate => 2-oxoisocaproate (M00432)
  Siroheme biosynthesis, glutamyl-tRNA => siroheme (M00846)
  dTDP-L-Rha biosynthesis, Glc-1P => dTDP-L-Rha (M00793)
  Ubiquinone biosynthesis, O2-independent, prokaryotes, chorismate (+ polyprenyl-PP) => ubiquinol (M00989)
